Pseudomonas_aeruginosa_M1608_SEED_model (liaochen1988/Source_code_for_Pseudomonas_Metabolomics_Paper): Exchange and demand reactions
Organism: Pseudomonas aeruginosa
95 reactions.

Boundary reactions, extracellular_0, both ways: H+; Fumarate; Urea; Succinate; L-methionine R-oxide; Pb; Glycine; PPi; Salicin; L-Proline; Na+; Cd2+; Cbl; L-Lysine; Cadaverine; GLUM; D-Fructose; H2O; L-Glutamate; Ubiquinone-8; Ubiquinol-8; Cu2+; Glycerol-3-phosphate; L-Leucine; D-Mannitol; NH3; L-Arginine; Ornithine; hexanesulfonate; Malonate; Maltose; Glycerol; GABA; L-Methionine; Zn2+; Palmitate; L-Histidine; Sucrose; ethanesulfonate; Dulcose; Taurine; D-Serine; Spermidine; L-Serine; D-Methionine; N-Acetyl-D-glucosamine; L-Alanine; Ursin; Putrescine; XAN; Allantoin; Sorbitol; Vitamin B12r; D-Alanine; Cytosine; Mg; K+; D-Mannose; Thiamin; L-Lactate; Isethionate; butanesulfonate; Phosphate; L-Tryptophan; Sulfate; fe3; Myristic acid; Mn2+; Co2+; L-Methionine S-oxide; Hg2+; Aminoethanol; L-Cysteate; D-Glucose; MOPS; TRHL; HYXN; Sulfoacetate; H2S2O3; L-Tyrosine; L-Isoleucine; O2; Vitamin B12; Choline; methanesulfonate; Uracil; L-Valine; ocdca; L-Phenylalanine; L-Malate; CO2; Cl-; 4-Hydroxy-benzylalcohol; Ca2+.
Boundary reactions, cytosol_0, both ways: Biomass.